# Cardiolipin Biosynthesis CL(10:0/14:0/16:1(11Z)/20:1(11Z)) (SMP0003302, PW004100)

Organism: Saccharomyces cerevisiae
Category: Metabolite Pathway / Metabolic

## Description
The biosynthesis of cardiolipin (CL) begins in the endoplasmic reticulum. Glycerone phosphate interacts with an NADPH resulting in the release of NADP and glycerol 3-phosphate. Glycerol 3-phosphate reacts with glycerol-3-phosphate O-acyltransferase resulting in the release of 1-acyl-sn-glycerol 3-phosphate (lysophosphatidic acid or LysoPA). The resulting compound reacts with an acyl-CoA via lysophosphatidate acyltransferase, resulting in the release of a phosphatidic acid (PA or 1,2-diacyl-sn-glycerol 3-phosphate). Phosphatidic acid is transported to the mitochondrial outer membrane. Once in, it gets transported into the mitochondrial inner membrane. The phosphatidic acid reacts with cytidine triphosphate through a phosphatidate cytidyltransferase resulting in the release of a CDP-diacylglycerol (CDP-DG). The resulting compound reacts with a glycerol 3-phosphate through a CDP-diacylglycerol-glycerol-3-phosphate 3-phosphatidyltransferase resulting in the release of cytidine monophosphate and phosphatidylglycerophosphate (PGP). PGP reacts with phosphatidylglycerophosphatase GEP4 resulting in the release of phosphatidylglycerol (PG). PG reacts with a CDP-DG through a cardiolipin synthase resulting in the release of CL and cytidine monophosphate. Cardiolipin remodelling begins with the removal of an acyl chain to form 1-monolysocardiolipin (1-MLCL) via the lipase Cld1p. This is followed by the enzyme Taz1p transferring an acyl chain from a phospholipid (e.g. phosphatidylcholine) to reform cardiolipin.

## Reactions and transport
1. Hydrogen Ion + Glycerone phosphate + NADPH => NADP + Glycerol 3-phosphate
2. (2E)-Hexadecenoyl-CoA + Glycerol 3-phosphate => Coenzyme A + 1-palmitoylglycerol 3-phosphate; enzyme: Glycerol-3-phosphate O-acyltransferase (GPT2, SCT1)
3. Palmityl-CoA + 1-palmitoylglycerol 3-phosphate => Coenzyme A + PA(10:0/14:0); enzyme: oleoyl-CoA: lysophosphatidate acyltransferase (LOA1, ALE1, TGL4, SLC1, TGL5)
4. Transport: PA(10:0/14:0) [Mitochondrial Outer Membrane] => PA(10:0/14:0) [Inner Membrane]; transporter: Ups1/Mdm35p heterodimer (UPS1, MDM35)
5. Transport: PA(10:0/14:0) [Endoplasmic Reticulum] => PA(10:0/14:0) [Mitochondrial Outer Membrane]; transporter: ERMES COMPLEX (MMM1, MDM12, MDM10, MDM34)
6. PA(10:0/14:0) + Cytidine triphosphate + Hydrogen Ion => CDP-DG(10:0/14:0) + Pyrophosphate; enzyme: Phosphatidate cytidylyltransferase (CDS1, TAM41); EC 2.7.7.41
7. CDP-DG(10:0/14:0) + Glycerol 3-phosphate => Cytidine monophosphate + PGP(16:0/16:0) + Hydrogen Ion; enzyme: CDP-diacylglycerol--glycerol-3-phosphate 3-phosphatidyltransferase (PGS1); EC 2.7.8.5
8. Water + PGP(16:0/16:0) => PG(16:0/16:0) + Phosphate; enzyme: Phosphatidylglycerophosphatase GEP4, mitochondrial (GEP4); EC 3.1.3.27
9. PG(16:0/16:0) + CDP-DG(16:1(11Z)/20:1(11Z)) => Cytidine monophosphate + CL(10:0/14:0/16:1(11Z)/20:1(11Z)) + Hydrogen Ion; enzyme: Cardiolipin synthase (CMP-forming) (CRD1); EC 2.7.8.41
10. CL(10:0/14:0/16:1(11Z)/20:1(11Z)) => CL(10:0/14:0/16:1(11Z)/20:1(11Z)) (the change is not specified)
11. CL(10:0/14:0/16:1(11Z)/20:1(11Z)) => 1-MLCL(0:0/16:0/16:0/16:0); enzyme: lipase Cldp1 (CENPK1137D_3078)
12. 1-MLCL(0:0/16:0/16:0/16:0) => 2-MLCL(16:0/16:0/16:0/0:0)
13. 2-MLCL(16:0/16:0/16:0/0:0) => 2-MLCL(16:0/16:0/16:0/0:0) (the change is not specified)
14. 2-MLCL(16:0/16:0/16:0/0:0) => CL(10:0/14:0/16:1(11Z)/20:1(11Z)); enzyme: transacylase Taz1p (CENPK1137D_1833)

## Proteins
Glycerol-3-phosphate O-acyltransferase 2 (GPT2, P36148); Glycerol-3-phosphate O-acyltransferase 1 (SCT1, P32784); acyl-CoA:lyso-phospholipid acyltransferase (ALE1, Q08548); Probable 1-acyl-sn-glycerol-3-phosphate acyltransferase (SLC1, P33333); Lipase 4 (TGL4, P36165); Lysophosphatidic acid:oleoyl-CoA acyltransferase 1 (LOA1, Q06508); Lipase 5 (TGL5, Q12043); CDP-diacylglycerol--glycerol-3-phosphate 3-phosphatidyltransferase (PGS1, P25578); Phosphatidate cytidylyltransferase, mitochondrial (TAM41, P53230); Phosphatidylglycerophosphatase GEP4, mitochondrial (GEP4, P38812); Protein UPS1, mitochondrial (UPS1, Q05776); Mitochondrial distribution and morphology protein 34 (MDM34, P53083); Phosphatidate cytidylyltransferase (CDS1, P38221); Mitochondrial distribution and morphology protein 35 (MDM35, O60200); Maintenance of mitochondrial morphology protein 1 (MMM1, P41800); Mitochondrial distribution and morphology protein 10 (MDM10, P18409); Mitochondrial distribution and morphology protein 12 (MDM12, Q92328); Cardiolipin synthase (CMP-forming) (CRD1, Q07560); lipase Cldp1 (CENPK1137D_3078, N1P9W4); transacylase Taz1p (CENPK1137D_1833, N1NWI7)

## Metabolites
(2E)-Hexadecenoyl-CoA; 1-MLCL(0:0/16:0/16:0/16:0); 1-palmitoylglycerol 3-phosphate; 2-MLCL(16:0/16:0/16:0/0:0); CDP-DG(10:0/14:0); CDP-DG(16:1(11Z)/20:1(11Z)); CL(10:0/14:0/16:1(11Z)/20:1(11Z)); Coenzyme A; Cytidine monophosphate; Cytidine triphosphate; Glycerol 3-phosphate; Glycerone phosphate; Hydrogen Ion; NADP; NADPH; PA(10:0/14:0); PG(16:0/16:0); PGP(16:0/16:0); Palmityl-CoA; Phosphate; Pyrophosphate; Water

## References
PMID 8196651, PMID 7961476, PMID 15210723, PMID 7476212, PMID 8789261, PMID 9169874, PMID 11544256, PMID 8196765, PMID 24374639, PMID 7608137, PMID 1332308, PMID 8972579, PMID 8203164